One subsystem of ecoli_k12 (kshitijtandon/fisabio-gapseq-workshop), a genome-scale metabolic model of an organism or community that the file does not name: 4 reactions and 1 gene.

- NAD + Isocitrate => CO2 + NADH + 2-Oxoglutarate in the cytosol. Isocitrate:NAD+ oxidoreductase (decarboxylating) (EC 1.1.1.87, 1.1.1.286), encoded by NP_416314.1. KEGG R00709; MetaNetX MNXR100782.
- NAD + Homoisocitrate => CO2 + NADH + 2-Oxoadipate in the cytosol. (1R,2S)-1-hydroxybutane-1,2,4-tricarboxylate:NAD+ oxidoreductase (decarboxylating) (EC 1.1.1.87, 1.1.1.286), encoded by NP_416314.1. KEGG R01934; MetaNetX MNXR107239.
- NAD + D-threo-Isocitric acid => CO2 + NADH + 2-Oxoglutarate in the cytosol. Isocitrate:NAD+ oxidoreductase (decarboxylating) (EC 1.1.1.87, 1.1.1.286), encoded by NP_416314.1.
- NAD + D-erythro-Isocitric acid => CO2 + NADH + 2-Oxoglutarate in the cytosol. Isocitrate:NAD+ oxidoreductase (decarboxylating) (EC 1.1.1.87, 1.1.1.286), encoded by NP_416314.1.

Subsystem: coenzyme B biosynthesis